Path2Models BMID000000141572: Cysteine and methionine metabolism
Organism: Parvularcula bermudensis (strain ATCC BAA-594 / HTCC2503 / KCTC 12087)
38 reactions and 36 genes.
The model assigns no subsystems; reactions are grouped by the KEGG pathway of their KEGG reaction, so a group may be only a fragment of its pathway. Arrows are two-way because the pipeline did not curate directions.

reaction | equation | compartment | EC | gene rule | PMID
ATP:L-aspartate 4-phosphotransferase | ATP + L-aspartate(1-) <-> 4-phosphonato-L-aspartic acid(2-) + ADP | intracellular | 2.7.2.4 | PB2503_12764 or MetaCyc_GI0G_2459_MONOMER or MetaCyc_GI0G_2638_MONOMER | -
L-Aspartate-4-semialdehyde:NADP+ oxidoreductase (phosphorylating) | H(+) + 4-phosphonato-L-aspartic acid(2-) + NADPH <-> L-aspartate 4-semialdehyde + NADP(+) + phosphate | intracellular | 1.2.1.11 | PB2503_03357 or MetaCyc_GI0G_580_MONOMER | -
L-Homoserine:NAD+ oxidoreductase | H(+) + NADH(2-) + L-aspartate 4-semialdehyde <-> L-homoserine zwitterion + NAD(+) | intracellular | 1.1.1.3 | PB2503_10209 | -
L-homoserine:NADP+ oxidoreductase | H(+) + L-aspartate 4-semialdehyde + NADPH <-> L-homoserine zwitterion + NADP(+) | intracellular | 1.1.1.3 | PB2503_10209 or MetaCyc_GI0G_1945_MONOMER | -
Succinyl-CoA:L-homoserine O-succinyltransferase | CoA + O-succinyl-L-homoserinate(1-) <-> L-homoserine zwitterion + succinyl-CoA(5-) | intracellular | 2.3.1.46 | PB2503_09859 | -
S-methyl-5'-thioadenosine:phosphate S-methyl-5-thio-alpha-D-ribosyl-transferase | adenine + S-methyl-5-thio-alpha-D-ribose 1-phosphate(2-) <-> 5'-S-methyl-5'-thioadenosine + phosphate | intracellular | 2.4.2.28 | PB2503_10639 or MetaCyc_GI0G_1900_MONOMER or MetaCyc_GI0G_2032_MONOMER | -
Methylthioadenosine methylthioribohydrolase | adenine + 5-S-methyl-5-thio-alpha-D-ribofuranose <-> 5'-S-methyl-5'-thioadenosine + H2O | intracellular | 3.2.2.16, 3.2.2.9 | PB2503_09979 or MetaCyc_GI0G_1900_MONOMER | -
S-adenosylmethioninamine:putrescine 3-aminopropyltransferase | H(+) + spermidine(3+) + 5'-S-methyl-5'-thioadenosine <-> putrescine + S-adenosylmethioninaminium | intracellular | 2.5.1.16 | PB2503_08184 or MetaCyc_GI0G_1539_MONOMER | -
S-adenosyl-L-methionine carboxy-lyase [(5-deoxy-5-adenosyl)(3-aminopropyl)methylsulfonium-forming] | H(+) + S-adenosyl-L-methionine <-> CO(2) + S-adenosylmethioninaminium | intracellular | 4.1.1.50 | PB2503_08179 or MetaCyc_GI0G_1538_MONOMER | -
S-adenosylmethioninamine:spermidine 3-aminopropyltransferase | H(+) + 5'-S-methyl-5'-thioadenosine + spermine(4+) <-> spermidine(3+) + S-adenosylmethioninaminium | intracellular | 2.5.1.16, 2.5.1.22 | PB2503_08184 or MetaCyc_GI0G_1539_MONOMER | -
L-cystathionine L-homocysteine-lyase (deaminating; pyruvate-forming) | H2O + L-cystathionine dizwitterion <-> homocysteine zwitterion + NH4(+) + pyruvate | intracellular | 4.4.1.8 | PB2503_11859 or MetaCyc_GI0G_2277_MONOMER | -
5-Methyltetrahydrofolate:L-homocysteine S-methyltransferase | L-methionine zwitterion + (6S)-5,6,7,8-tetrahydrofolate <-> homocysteine zwitterion + 5-methyltetrahydrofolate(2-) | intracellular | 2.1.1.13, 2.1.1.14 | PB2503_02307 or MetaCyc_GI0G_370_MONOMER or MetaCyc_GI0G_1215_MONOMER | -
S-Adenosyl-L-homocysteine hydrolase | S-adenosyl-L-homocysteine + H2O <-> homocysteine zwitterion + adenosine | intracellular | 3.3.1.1 | PB2503_03902 or MetaCyc_GI0G_689_MONOMER | -
O4-succinyl-L-homoserine:hydrogen sulfide S-(3-amino-3-carboxypropyl)transferase | O-succinyl-L-homoserinate(1-) + hydrogen sulfide <-> homocysteine zwitterion + succinate(2-) | intracellular | 2.5.1.-, 2.5.1.48, 4.2.99.9 | PB2503_07984 | -
O-acetyl-L-homoserine acetate-lyase (L-homocysteine forming) | H(+) + thioredoxin + trioxidosulfanidosulfate(1-) + O-acetyl-L-homoserine zwitterion <-> homocysteine zwitterion + thioredoxin disulfide + acetate + HSO(3)(-) | intracellular | 2.5.1.49 | PB2503_07984 | -
O3-acetyl-L-serine:hydrogen-sulfide 2-amino-2-carboxyethyltransferase | acetate + L-cysteine zwitterion <-> O-acetyl-L-serine zwitterion + hydrogen sulfide | intracellular | 2.5.1.47, 2.5.1.49, 2.5.1.65, 4.2.99.8 | PB2503_11849 or PB2503_12934 or MetaCyc_GI0G_2275_MONOMER or MetaCyc_GI0G_2493_MONOMER | -
acetyl-CoA:L-serine O-acetyltransferase | CoA + O-acetyl-L-serine zwitterion <-> acetyl-CoA(4-) + L-serine | intracellular | 2.3.1.30 | PB2503_01772 or MetaCyc_GI0G_262_MONOMER | -
L-serine hydro-lyase (adding homocysteine; L-cystathionine-forming) | H2O + L-cystathionine dizwitterion <-> homocysteine zwitterion + L-serine | intracellular | 4.2.1.22 | MetaCyc_GI0G_2275_MONOMER or MetaCyc_GI0G_2493_MONOMER | -
S-Adenosyl-L-methionine:L-homocysteine S-methyltransferase | H(+) + S-adenosyl-L-homocysteine + L-methionine zwitterion <-> homocysteine zwitterion + S-adenosyl-L-methionine | intracellular | 2.1.1.-, 2.1.1.10 | PB2503_02307 | -
ATP:L-methionine S-adenosyltransferase | H2O + ATP + L-methionine zwitterion <-> diphosphate(3-) + S-adenosyl-L-methionine + phosphate | intracellular | 2.5.1.6 | PB2503_04272 or MetaCyc_GI0G_763_MONOMER | -
Trimethylaminoacetate:L-homosysteine S-methyltransferase | homocysteine zwitterion + betaine <-> N,N-dimethylglycine zwitterion + L-methionine zwitterion | intracellular | 2.1.1.5 | PB2503_02307 | -
R07396 | 4-methylthio-2-oxobutanoate + L-glutamate <-> 2-oxoglutarate + L-methionine zwitterion | intracellular | 2.6.1.2, 2.6.1.42, 2.6.1.5, 2.6.1.57, 2.6.1.6, 2.6.1.73 | PB2503_07814 | -
L-cysteate:2-oxoglutarate aminotransferase | 2-oxoglutarate + L-cysteate(1-) <-> 3-sulfonatopyruvate(2-) + L-glutamate | intracellular | 2.6.1.1 | PB2503_00807 or MetaCyc_GI0G_1465_MONOMER | -
3-sulfino-L-alanine:2-oxoglutarate aminotransferase | 2-oxoglutarate + 3-sulfino-L-alanine <-> 3-sulfinyl-pyruvate + L-glutamate | intracellular | 2.6.1.-, 2.6.1.1 | PB2503_00807 | -
L-Cysteine:2-oxoglutarate aminotransferase | 2-oxoglutarate + L-cysteine zwitterion <-> 3-mercaptopyruvate + L-glutamate | intracellular | 2.6.1.1, 2.6.1.3 | PB2503_00807 | -
L-cysteine:2-oxoglutarate aminotransferase | 2-oxoglutarate + L-cysteine zwitterion <-> 3-mercaptopyruvate + glutamate(1-) | intracellular | 2.6.1.1 | PB2503_00807 | -
L-Methionine:oxygen oxidoreductase (deaminating) | H2O + dioxygen + L-methionine zwitterion <-> NH4(+) + hydrogen peroxide + 4-methylthio-2-oxobutanoate | intracellular | 1.4.3.2 | PB2503_07814 | -
L-Cystine L-Cysteine-lyase (deaminating) | H2O + L-cystine zwitterion <-> NH4(+) + pyruvate + 3-disulfanyl-L-alanine zwitterion | intracellular | 4.4.1.1, 4.4.1.8 | PB2503_11859 | -
L-Cysteine hydrogen-sulfide-lyase (deaminating; pyruvate-forming) | H2O + L-cysteine zwitterion <-> H(+) + NH4(+) + pyruvate + hydrogen sulfide | intracellular | 4.1.99.1, 4.4.1.1, 4.4.1.8 | PB2503_11859 | -
O-acetyl-L-homoserine:hydrogen sulfide S-(3-amino-3-carboxypropyl)transferase | O-acetyl-L-homoserine zwitterion + hydrogen sulfide <-> homocysteine zwitterion + acetate | intracellular | 2.5.1.49, 4.2.99.10, 4.2.99.8 | PB2503_07984 | -
O-Acetyl-L-homoserine succinate-lyase (adding cysteine) | H(+) + acetate + L-cystathionine dizwitterion <-> L-cysteine zwitterion + O-acetyl-L-homoserine zwitterion | intracellular | 2.5.1.48, 2.5.1.49, 4.2.99.9 | PB2503_07984 or MetaCyc_GI0G_1499_MONOMER | -
O-Succinyl-L-homoserine succinate-lyase (adding cysteine) | H(+) + succinate(2-) + L-cystathionine dizwitterion <-> L-cysteine zwitterion + O-succinyl-L-homoserinate(1-) | intracellular | 2.5.1.48, 4.2.99.9 | PB2503_07984 or MetaCyc_GI0G_1499_MONOMER | -
L-cystathionine cysteine-lyase (deaminating; 2-oxobutanoate-forming) | H2O + L-cystathionine dizwitterion <-> NH4(+) + 2-oxobutanoate + L-cysteine zwitterion | intracellular | 4.4.1.1 | MetaCyc_GI0G_2275_MONOMER | -
O-Succinyl-L-homoserine succinate-lyase (deaminating; 2-oxobutanoate-forming) | H(+) + H2O + O-succinyl-L-homoserinate(1-) <-> 2 H(+) + NH4(+) + 2-oxobutanoate + succinate(2-) | intracellular | 2.5.1.48, 4.2.99.9 | PB2503_07984 or MetaCyc_GI0G_1499_MONOMER | -
O3-Acetyl-L-serine acetate-lyase (adding hydrogen sulfide) | H(+) + S-sulfo-L-cysteine + acetate <-> trioxidosulfanidosulfate(1-) + O-acetyl-L-serine zwitterion | intracellular | 2.5.1.47, 2.5.1.48 | MetaCyc_GI0G_2275_MONOMER or MetaCyc_GI0G_2493_MONOMER | -
5-Methyltetrahydropteroyltri-L-glutamate:L-homocysteine S-methyltransferase | homocysteine zwitterion + 5-methyltetrahydropteroyltri-L-glutamate(4-) <-> tetrahydropteroyltri-L-glutamate(4-) + L-methionine zwitterion | intracellular | 2.1.1.14 | PB2503_02307 | -
S-(5-deoxy-D-ribos-5-yl)-L-homocysteine homocysteine-lyase [(4S)-4,5-dihydroxypentan-2,3-dione-forming] | homocysteine zwitterion + (S)-4,5-dihydroxypentane-2,3-dione <-> S-(5-deoxy-D-ribos-5-yl)-L-homocysteine zwitterion | intracellular | 4.4.1.21 | - | -
S-Adenosyl-L-homocysteine homocysteinylribohydrolase | adenine + S-(5-deoxy-D-ribos-5-yl)-L-homocysteine zwitterion <-> S-adenosyl-L-homocysteine + H2O | intracellular | 3.2.2.9 | PB2503_09979 or MetaCyc_GI0G_1900_MONOMER | -